filtered-Reactions.tbl (DriesClose/Validation-PaRMMoSaHN): ammonia assimilation cycle II
Organism: an organism or community that the file does not name
4 reactions and 2 genes.

reaction | equation | compartment | EC | gene rule | PMID
glutamine synthetase, putative | ATP + NH3 + Undecaprenyl-diphospho-N-acetylmuramoyl-(N-acetylglucosamine)-L-alanyl-D-glutamyl-L-lysyl-D-alanyl-D-alanine => Phosphate + H+ + ADP + Undecaprenyl-diphospho-N-acetylmuramoyl-(N-acetylglucosamine)-L-alanyl-D-glutaminyl-L-lysyl-D-alanyl-D-alanine | cytosol | 6.3.1.2 | KDHFCO_12920 | -
glutamine synthetase, putative | ATP + NH3 + Undecaprenyl-diphospho-N-acetylmuramoyl--N-acetylglucosamine-L-ala-D-glu-meso-2-6-diaminopimeloyl-D-ala-D-ala => Phosphate + H+ + ADP + Undecaprenyl-diphospho-N-acetylmuramoyl-(N-acetylglucosamine)-L-alanyl-D-glutaminyl-meso-2,6-diaminopimeloyl-D-alanyl-D-alanine | cytosol | 6.3.1.2 | KDHFCO_12920 | -
L-Glutamate:ammonia ligase (ADP-forming) | ATP + L-Glutamate + NH3 => Phosphate + H+ + ADP + L-Glutamine | cytosol | 6.3.1.2 | KDHFCO_12920 | -
L-Glutamate:ferredoxin oxidoreductase (transaminating) | 2 H+ + 2-Oxoglutarate + L-Glutamine + 2 Reducedferredoxin => 2 L-Glutamate + 2 Oxidizedferredoxin | cytosol | 1.4.7.1 | KDHFCO_06165 | -

Genes: KDHFCO_12920, KDHFCO_06165